Galactose metabolism - Hymenobacter sp. APR13
KEGG pathway hym00052
Organism: Hymenobacter sp. APR13 (Prokaryotes > Bacteria > Bacteroidota > Hymenobacter)
Genes are placed on KEGG's reference pathway by orthology. The organism may not use every step.
Class: Metabolism > Carbohydrate metabolism

Galactose degradation, Leloir pathway, galactose => alpha-D-glucose-1P (module M00632, complete in this genome):
1. D-Galactose <=> alpha-D-Galactose (R10619, EC 5.1.3.3). Catalysed by aldose 1-epimerase: N008_02595.
2. alpha-D-Galactose => alpha-D-Galactose 1-phosphate. ATP + alpha-D-Galactose <=> ADP + alpha-D-Galactose 1-phosphate (R01092, EC 2.7.1.6). Catalysed by galactokinase: N008_02575.
3. alpha-D-Galactose 1-phosphate + UDP-glucose <=> UDP-alpha-D-galactose + D-Glucose 1-phosphate. UDP-glucose + alpha-D-Galactose 1-phosphate <=> D-Glucose 1-phosphate + UDP-alpha-D-galactose (R00955, EC 2.7.7.12). Catalysed by UDPglucose--hexose-1-phosphate uridylyltransferase: N008_02580.
4. UDP-alpha-D-galactose <=> UDP-glucose. UDP-glucose <=> UDP-alpha-D-galactose (R00291, EC 5.1.3.2). Catalysed by UDP-glucose 4-epimerase: N008_07545.

Further reactions:
- UDP-alpha-D-galactose <=> UDP-alpha-D-galactofuranose (R00505, EC 5.4.99.9). Catalysed by UDP-galactopyranose mutase: N008_11615.
- D-Tagatose 6-phosphate <=> D-Tagatose 1,6-bisphosphate. D-Tagatose 6-phosphate + ATP <=> D-Tagatose 1,6-bisphosphate + ADP (R03236, EC 2.7.1.11). Catalysed by 6-phosphofructokinase 1: N008_15755.
- D-Tagatose 6-phosphate <=> D-Tagatose 1,6-bisphosphate. CTP + D-Tagatose 6-phosphate <=> CDP + D-Tagatose 1,6-bisphosphate (R03237, EC 2.7.1.11). Catalysed by 6-phosphofructokinase 1: N008_15755.
- D-Tagatose 6-phosphate <=> D-Tagatose 1,6-bisphosphate. UTP + D-Tagatose 6-phosphate <=> UDP + D-Tagatose 1,6-bisphosphate (R03238, EC 2.7.1.11). Catalysed by 6-phosphofructokinase 1: N008_15755.
- D-Tagatose 6-phosphate <=> D-Tagatose 1,6-bisphosphate. ITP + D-Tagatose 6-phosphate <=> IDP + D-Tagatose 1,6-bisphosphate (R03239, EC 2.7.1.11). Catalysed by 6-phosphofructokinase 1: N008_15755.
- Lactose => alpha-D-Glucose + D-Galactose. Lactose + H2O <=> alpha-D-Glucose + D-Galactose (R01678, EC 3.2.1.23). Catalysed by beta-galactosidase: N008_02565.
- Galactan => D-Galactose. Galactan + H2O <=> D-Galactose + Galactan (R01105, EC 3.2.1.23). Catalysed by beta-galactosidase: N008_02565.
- Sucrose => D-Glucose + D-Fructose. Sucrose + H2O <=> D-Fructose + D-Glucose (R00801, EC 3.2.1.20). Catalysed by alpha-glucosidase: N008_13895.
- D-Glucose 1-phosphate <=> alpha-D-Glucose 6-phosphate (R00959, EC 5.4.2.2). Catalysed by phosphoglucomutase: N008_15065.

Modules complete in this genome:
- Galactose degradation, Leloir pathway, galactose => alpha-D-glucose-1P (M00632)
- UDP-Gal biosynthesis, Gal => UDP-Gal (M00554)
- UDP-Galf biosynthesis, UDP-Glc => UDP-Galf (M01004)
